Pathway: Streptomycin biosynthesis - Sphingopyxis sp. MG
KEGG pathway spho00521
Organism: Sphingopyxis sp. MG (Prokaryotes > Bacteria > Alphaproteobacteria > Sphingopyxis)
Projected from a reference pathway through KEGG orthologs, so not all of it need apply to this organism.
Class: Metabolism > Biosynthesis of other secondary metabolites

## dTDP-L-Rha biosynthesis, Glc-1P => dTDP-L-Rha (module M00793, complete in this genome)
1) D-Glucose 1-phosphate => dTDP-glucose. dTTP + D-Glucose 1-phosphate <=> Diphosphate + dTDP-glucose (R02328, EC 2.7.7.24). Catalysed by glucose-1-phosphate thymidylyltransferase: rfbA (C3E99_17340).
2) dTDP-glucose => dTDP-4-oxo-6-deoxy-D-glucose. dTDP-glucose <=> dTDP-4-oxo-6-deoxy-D-glucose + H2O (R06513, EC 4.2.1.46). Catalysed by dTDP-glucose 4,6-dehydratase: rfbB (C3E99_17325).
3) dTDP-4-oxo-6-deoxy-D-glucose <=> dTDP-4-dehydro-beta-L-rhamnose (R06514, EC 5.1.3.13). Catalysed by dTDP-4-dehydrorhamnose 3,5-epimerase: rfbC (C3E99_17335).
4) dTDP-4-dehydro-beta-L-rhamnose => dTDP-L-rhamnose. dTDP-L-rhamnose + NADP+ <=> dTDP-4-dehydro-beta-L-rhamnose + NADPH + H+ (R02777, EC 1.1.1.133). Catalysed by dTDP-4-dehydrorhamnose reductase: rfbD (C3E99_17330).

## Further reactions
  D-Glucose 1-phosphate <=> D-Glucose 6-phosphate (R08639, EC 5.4.2.2). Catalysed by phosphoglucomutase: C3E99_17495.
  1D-myo-Inositol 3-phosphate => myo-Inositol. 1D-myo-Inositol 3-phosphate + H2O <=> myo-Inositol + Orthophosphate (R01187, EC 3.1.3.25). Catalysed by myo-inositol-1(or 4)-monophosphatase: C3E99_08125, C3E99_11330, C3E99_18800.
  myo-Inositol => 2,4,6/3,5-Pentahydroxycyclohexanone. myo-Inositol + NAD+ <=> 2,4,6/3,5-Pentahydroxycyclohexanone + NADH + H+ (R01183, EC 1.1.1.18). Catalysed by myo-inositol 2-dehydrogenase / D-chiro-inositol 1-dehydrogenase: iolG (C3E99_18745).
  D-Glucose => D-Glucose 6-phosphate. ATP + D-Glucose <=> ADP + D-Glucose 6-phosphate (R00299, EC 2.7.1.2). Catalysed by glucokinase: C3E99_09585.

## Modules complete in this genome
  dTDP-L-Rha biosynthesis, Glc-1P => dTDP-L-Rha (M00793)
